Peptidoglycan biosynthesis in Dermacoccus nishinomiyaensis
Subsystem of KBase model GCF_000725405.1, a genome-scale metabolic model of Dermacoccus nishinomiyaensis. It holds 7 reactions and 5 genes.
The model file names no subsystems; reactions are grouped by the subsystem or pathway that their identifiers have in BiGG, VMH, KEGG or MetaCyc, so a group may be only a fragment of its pathway.

1. Undecaprenyl-diphosphate phosphohydrolase (rxn03901_c0), EC 3.6.1.27
   H2O + Bactoprenyl diphosphate => Phosphate + 2 H+ + Undecaprenylphosphate  (cytosol)
   Genes: HX89_RS05230
   KEGG R05627

2. UDPMurAc(oyl-L-Ala-D-gamma-Glu-L-Lys-D-Ala-D-Ala):undecaprenyl-phosphate phospho-N-acetylmuramoyl-pentapeptide-transferase (rxn03903_c0), EC 2.7.8.13
   Undecaprenylphosphate + UDPMurAc(oyl-L-Ala-D-gamma-Glu-L-Lys-D-Ala-D-Ala) <=> UMP + MurAc(oyl-L-Ala-D-gamma-Glu-L-Lys-D-Ala-D-Ala)-diphospho- undecaprenol  (cytosol)
   Genes: HX89_RS05680
   KEGG R05629

3. UDP-N-acetylmuramoyl-L-alanyl-gamma-D-glutamyl-meso-2,6-diaminopimeloyl-D-alanyl-D-alanine:undecaprenyl-phosphate phospho-N-acetylmuramoyl-pentapeptide-transferase (rxn03904_c0), EC 2.7.8.13
   Undecaprenylphosphate + UDP-N-acetylmuramoyl-L-alanyl-D-glutamyl-6-carboxy-L-lysyl-D-alanyl- D-alanine <=> UMP + Undecaprenyl-diphospho-N-acetylmuramoyl-L-alanyl-D-glutamyl-meso-2-6-diaminopimeloyl-D-alanyl-D-alanine  (cytosol)
   Genes: HX89_RS05680
   KEGG R05630

4. UDP-N-acetyl-D-glucosamine:undecaprenyl-diphospho-N-acetylmuramoyl-L-alanyl-gamma-D-glutamyl-meso-2,6-diaminopimeloyl-D-alanyl-D-alanine 4-beta-N-acetylglucosaminlytransferase (rxn03408_c0), EC 2.4.1.227
   UDP-N-acetylglucosamine + Undecaprenyl-diphospho-N-acetylmuramoyl-L-alanyl-D-glutamyl-meso-2-6-diaminopimeloyl-D-alanyl-D-alanine <=> UDP + Undecaprenyl-diphospho-N-acetylmuramoyl--N-acetylglucosamine-L-ala-D-glu-meso-2-6-diaminopimeloyl-D-ala-D-ala  (cytosol)
   Genes: HX89_RS05695
   KEGG R05032

5. Undecaprenyl-diphospho-N-acetylmuramoyl-(N-acetylglucosamine)- (rxn03409_c0), EC 6.3.1.2
   ATP + NH3 + Undecaprenyl-diphospho-N-acetylmuramoyl--N-acetylglucosamine-L-ala-D-glu-meso-2-6-diaminopimeloyl-D-ala-D-ala => ADP + Phosphate + H+ + Undecaprenyl-diphospho-N-acetylmuramoyl-(N-acetylglucosamine)-L-alanyl-D-glutaminyl-meso-2,6-diaminopimeloyl-D-alanyl-D-alanine  (cytosol)
   Genes: HX89_RS08465 and HX89_RS05765

6. UDP-N-acetyl-D-glucosamine:N-acetyl-alpha-D-muramyl(oyl-L-Ala-gamma-D-Glu-L-Lys-D-Ala-D-Ala)-diphosphoundecaprenol 4-beta-N-acetylglucosaminlytransferase (rxn03933_c0), EC 2.4.1.227
   UDP-N-acetylglucosamine + MurAc(oyl-L-Ala-D-gamma-Glu-L-Lys-D-Ala-D-Ala)-diphospho- undecaprenol <=> UDP + Undecaprenyl-diphospho-N-acetylmuramoyl-(N-acetylglucosamine)-L-alanyl-gamma-D-glutamyl-L-lysyl-D-alanyl-D-alanine  (cytosol)
   Genes: HX89_RS05695
   KEGG R05662

7. Undecaprenyl-diphospho-N-acetylmuramoyl-(N-acetylglucosamine)-L-alanyl-gamma-D-glutamyl-L-lysyl-D-alanyl-D-alanine:ammonia ligase (ADP-forming) (rxn03407_c0), EC 6.3.5.-
   ATP + NH3 + Undecaprenyl-diphospho-N-acetylmuramoyl-(N-acetylglucosamine)-L-alanyl-gamma-D-glutamyl-L-lysyl-D-alanyl-D-alanine => ADP + Phosphate + H+ + Undecaprenyl-diphospho-N-acetylmuramoyl-(N-acetylglucosamine)-L-alanyl-D-isoglutaminyl-L-lysyl-D-alanyl-D-alanine  (cytosol)
   Genes: HX89_RS08465 and HX89_RS05765
   KEGG R05030